A KEGG organism pathway
Organism: Aggregatibacter actinomycetemcomitans NUM4039 (Prokaryotes > Bacteria > other Gammaproteobacteria > Aggregatibacter)
Projected from a reference pathway through KEGG orthologs, so not all of it need apply to this organism.

Reactions
- UDP-N-acetyl-D-glucosamine + di-trans,poly-cis-Undecaprenyl phosphate => N-Acetyl-alpha-D-glucosaminyl-diphospho-ditrans,octacis-undecaprenol. UDP-N-acetyl-D-glucosamine + di-trans,poly-cis-Undecaprenyl phosphate <=> N-Acetyl-alpha-D-glucosaminyl-diphospho-ditrans,octacis-undecaprenol + UMP (R12859, EC 2.7.8.33). Catalysed by UDP-GlcNAc:undecaprenyl-phosphate/decaprenyl-phosphate GlcNAc-1-phosphate transferase: AANUM_1509.

The pathway described above: Teichoic acid biosynthesis - Aggregatibacter actinomycetemcomitans NUM4039
KEGG pathway aacn00552
Class: Metabolism > Glycan biosynthesis and metabolism

Teichoic acids (TAs) are a class of cell surface glycopolymers found in the cell wall of Gram-positive bacteria. They are anionic polymers consisting of glycerol phosphate (GroP) or ribitol phosphate (RboP) repeat units linked by phosphodiester bonds. There are two types of teichoic acids: wall teichoic acid (WTA), which is attached to peptidoglycan by a disaccharide linkage unit, and lipoteichoic acid (LTA), which is attached to the plasma membrane by the Glc-DAG anchor. The repat units of both WTA and LTA may further be modified by glycosyl residues and/or D-alanine esters, generating structural variations.
